One subsystem of FNED7-bin-9 (celawson87/reverseEcology), a genome-scale metabolic model of an organism or community that the file does not name: 6 reactions and 9 genes.
The model file names no subsystems; reactions are grouped by the subsystem or pathway that their identifiers have in BiGG, VMH, KEGG or MetaCyc, so a group may be only a fragment of its pathway.

1. L-Glutamate:tRNA(Glu) ligase (AMP-forming), EC 6.1.1.17, 6.1.1.24
   ATP + L-Glutamate + tRNA-Glu → PPi + AMP + H+ + L-Glutamyl-tRNA-Glu  (cytosol)
   Genes: FNED7-bin-9_CDS_1396 or FNED7-bin-9_CDS_2342

2. (S)-4-Amino-5-oxopentanoate 4,5-aminomutase, EC 5.4.3.8
   5-Aminolevulinate ⇌ L-Glutamate1-semialdehyde  (cytosol)
   Genes: FNED7-bin-9_CDS_2270 or FNED7-bin-9_CDS_1460

3. protoheme IX farnesyltransferase, EC 2.5.1.-
   H2O + Heme + Farnesyldiphosphate ⇌ PPi + H+ + hemeO  (cytosol)
   Genes: FNED7-bin-9_CDS_1682

4. cobalt precorrin 5A acylhydrolase, EC 3.7.1.12
   H2O + Cobalt-precorrin 5 ⇌ Acetaldehyde + Cobalt-precorrin 5B  (cytosol)
   Genes: FNED7-bin-9_CDS_1622

5. Coproporphyrinogen:oxygen oxidoreductase(decarboxylating), EC 1.3.3.3
   O2 + 2 H+ + CoproporphyrinogenIII ⇌ 2 H2O + 2 CO2 + ProtoporphyrinogenIX  (cytosol)
   Genes: FNED7-bin-9_CDS_2351 or FNED7-bin-9_CDS_1386

6. Protoporphyrinogen-IX:oxygen oxidoreductase, EC 1.3.3.4
   3 O2 + 2 ProtoporphyrinogenIX ⇌ 6 H2O + 2 Protoporphyrin  (cytosol)
   Genes: FNED7-bin-9_CDS_1475

Subsystem: Porphyrin and chlorophyll metabolism